# Fatty acid biosynthesis - Halomicrobium sp. ZPS1
KEGG pathway hazp00061
Organism: Halomicrobium sp. ZPS1 (Prokaryotes > Archaea > Methanobacteriota > Halomicrobium)
The steps and any description are KEGG's general ones. This genome's genes are matched to them by orthology.
Only part of this genome's gene assignments is listed here.
Class: Metabolism > Lipid metabolism

## Reactions
  Acetoacetyl-[acp] <=> (3R)-3-Hydroxybutanoyl-[acyl-carrier protein]. (3R)-3-Hydroxybutanoyl-[acyl-carrier protein] + NADP+ <=> Acetoacetyl-[acp] + NADPH + H+ (R04533, EC 1.1.1.100). Catalysed by 3-oxoacyl-[acyl-carrier protein] reductase: GBQ70_08270.
  3-Oxohexanoyl-[acp] <=> (3R)-3-Hydroxyhexanoyl-[acyl-carrier protein]. (3R)-3-Hydroxyhexanoyl-[acyl-carrier protein] + NADP+ <=> 3-Oxohexanoyl-[acp] + NADPH + H+ (R04953, EC 1.1.1.100). Catalysed by 3-oxoacyl-[acyl-carrier protein] reductase: GBQ70_08270.
  3-Oxooctanoyl-[acp] <=> (3R)-3-Hydroxyoctanoyl-[acyl-carrier protein]. (3R)-3-Hydroxyoctanoyl-[acyl-carrier protein] + NADP+ <=> 3-Oxooctanoyl-[acp] + NADPH + H+ (R04536, EC 1.1.1.100). Catalysed by 3-oxoacyl-[acyl-carrier protein] reductase: GBQ70_08270.
  3-Oxodecanoyl-[acp] <=> (3R)-3-Hydroxydecanoyl-[acyl-carrier protein]. (3R)-3-Hydroxydecanoyl-[acyl-carrier protein] + NADP+ <=> 3-Oxodecanoyl-[acp] + NADPH (R04534, EC 1.1.1.100). Catalysed by 3-oxoacyl-[acyl-carrier protein] reductase: GBQ70_08270.
  3-Oxododecanoyl-[acp] <=> (3R)-3-Hydroxydodecanoyl-[acyl-carrier protein]. (3R)-3-Hydroxydodecanoyl-[acyl-carrier protein] + NADP+ <=> 3-Oxododecanoyl-[acp] + NADPH + H+ (R04964, EC 1.1.1.100). Catalysed by 3-oxoacyl-[acyl-carrier protein] reductase: GBQ70_08270.
  3-Oxotetradecanoyl-[acp] <=> (3R)-3-Hydroxytetradecanoyl-[acyl-carrier protein]. (3R)-3-Hydroxytetradecanoyl-[acyl-carrier protein] + NADP+ <=> 3-Oxotetradecanoyl-[acp] + NADPH + H+ (R04566, EC 1.1.1.100). Catalysed by 3-oxoacyl-[acyl-carrier protein] reductase: GBQ70_08270.
  3-Oxohexadecanoyl-[acp] <=> (3R)-3-Hydroxypalmitoyl-[acyl-carrier protein]. (3R)-3-Hydroxypalmitoyl-[acyl-carrier protein] + NADP+ <=> 3-Oxohexadecanoyl-[acp] + NADPH + H+ (R04543, EC 1.1.1.100). Catalysed by 3-oxoacyl-[acyl-carrier protein] reductase: GBQ70_08270.
  Acetyl-CoA <=> Malonyl-CoA. ATP + Acetyl-CoA + HCO3- <=> ADP + Orthophosphate + Malonyl-CoA (R00742, EC 6.4.1.2). Catalysed by acetyl-CoA/propionyl-CoA/long-chain acyl-CoA carboxylase, biotin carboxylase, biotin carboxyl carrier protein: GBQ70_00145.
  3-Oxoacyl-[acyl-carrier protein] <=> (3R)-3-Hydroxyacyl-[acyl-carrier protein]. (3R)-3-Hydroxyacyl-[acyl-carrier protein] + NADP+ <=> 3-Oxoacyl-[acyl-carrier protein] + NADPH + H+ (R02767, EC 1.1.1.100). Catalysed by 3-oxoacyl-[acyl-carrier protein] reductase: GBQ70_08270.
  3-Oxostearoyl-[acp] <=> (3R)-3-Hydroxyoctadecanoyl-[acyl-carrier protein]. 3-Oxostearoyl-[acp] + NADPH + H+ <=> (3R)-3-Hydroxyoctadecanoyl-[acyl-carrier protein] + NADP+ (R07763, EC 1.1.1.100). Catalysed by 3-oxoacyl-[acyl-carrier protein] reductase: GBQ70_08270.
